NAD salvage pathway I (PNC VI cycle) in an organism or community that the file does not name
Subsystem of GCA_900447045.1 (dienerlab/2026_strain_course), a genome-scale metabolic model of an organism or community that the file does not name. It holds 8 reactions and 5 genes.

1. NAD+ phosphohydrolase (rxn00076_c0), EC 3.6.1.23, 3.6.1.9
   H2O + NAD => 2 H+ + AMP + Nicotinamide ribonucleotide  (cytosol)
   Genes: UAWH01000005_1_391 or UAWH01000017_1_21

2. ATP:nicotinamide-nucleotide adenylyltransferase (rxn00105_c0), EC 2.7.7.18
   ATP + Nicotinamide ribonucleotide <=> PPi + NAD  (cytosol)
   Genes: UAWH01000005_1_425

3. Nicotinate D-ribonucleotide:diphosphate phosphoribosyltransferase (rxn01265_c0), EC 6.3.4.21
   PRPP + Niacin => PPi + Nicotinate ribonucleotide  (cytosol)
   Genes: UAWH01000005_1_528

4. ATP:nicotinamide-nucleotide adenylyltransferase (rxn02155_c0), EC 2.7.7.18
   ATP + Nicotinate ribonucleotide <=> PPi + Deamido-NAD  (cytosol)
   Genes: UAWH01000005_1_425

5. deamido-NAD+:ammonia ligase (AMP-forming) (rxn00138_c0), EC 6.3.5.1
   NH3 + ATP + Deamido-NAD => PPi + 2 H+ + NAD + AMP  (cytosol)
   Genes: UAWH01000005_1_880

6. Deamido-NAD+:L-glutamine amido-ligase (AMP-forming) (rxn00190_c0), EC 6.3.5.1
   H2O + ATP + L-Glutamine + Deamido-NAD => PPi + 2 H+ + NAD + AMP + L-Glutamate  (cytosol)
   Genes: UAWH01000005_1_880

7. Deamino-NAD+ nucleotidohydrolase (rxn02154_c0), EC 3.6.1.23, 3.6.1.9
   H2O + Deamido-NAD => 2 H+ + AMP + Nicotinate ribonucleotide  (cytosol)
   Genes: UAWH01000005_1_391 or UAWH01000017_1_21

8. nicotinic acid mononucleotide pyrophosphorylase (rxn08981_c0), EC 6.3.4.21
   H2O + ATP + PRPP + Niacin => PPi + Phosphate + H+ + ADP + Nicotinate ribonucleotide  (cytosol)
   Genes: UAWH01000005_1_528

Genes: UAWH01000005_1_391, UAWH01000017_1_21, UAWH01000005_1_425, UAWH01000005_1_880, UAWH01000005_1_528